GCA_900475675.1 (dienerlab/2026_strain_course): L-arginine degradation X (arginine monooxygenase pathway)
Organism: an organism or community that the file does not name
7 reactions and 1 gene.

1. Acetamide amidohydrolase, EC 3.5.1.4
   H2O + Acetamide → NH3 + Acetate  (cytosol)
   Genes: LS483403_1_1436

2. 2-phenylacetamide amidohydrolase, EC 3.5.1.4
   H2O + H+ + 2-Phenylacetamide → NH3 + PACT  (cytosol)
   Genes: LS483403_1_1436

3. Indole-3-acetamide amidohydrolase, EC 3.5.1.4
   H2O + Indole-3-acetamide → NH3 + Indoleacetate  (cytosol)
   Genes: LS483403_1_1436

4. 4-Guanidinobutanamide amidohydrolase, EC 3.5.1.4
   H2O + 4-Guanidinobutanamide → NH3 + 4-Guanidinobutanoate  (cytosol)
   Genes: LS483403_1_1436

5. AMID5, EC 3.5.1.4
   H2O + Acrylamide → NH3 + Acrylate  (cytosol)
   Genes: LS483403_1_1436

6. Acylamide aminohydrolase, EC 3.5.1.4
   H2O + Benzamide → NH3 + Benzoate  (cytosol)
   Genes: LS483403_1_1436

7. Monocarboxylic acid amide amidohydrolase, EC 3.5.1.4
   H2O + Monocarboxylic acid amide → NH3 + Carboxylic acid  (cytosol)
   Genes: LS483403_1_1436